One subsystem of AGORA2 Bacteroides cellulosilyticus CL02T12C19, a genome-scale metabolic model of Bacteroides cellulosilyticus CL02T12C19, version 2.01: 12 reactions and 36 genes.

1. Acetoacetyl Coenzyme A:Acetate Coa-Transferase, EC 6.2.1.16
   Acetoacetate + ATP + CoA -> Acetoacetyl-CoA + AMP + Diphosphate  (cytosol)
   Genes: unknown gene and (WP_034753373.1 or HMPREF1062_RS17540 or HMPREF1062_RS30580 or HMPREF1062_RS10850 or INE78_RS18785 [WP_007218584.1] or HMPREF1062_RS24060 or HMPREF1062_RS21925 or HMPREF1062_RS26415 or HMPREF1062_RS23245 or HMPREF1062_RS16795 or INE78_RS09930 [WP_007218926.1] or HMPREF1062_RS06805 or WP_007213537.1)
   Rhea 16120; KEGG R01357; MetaNetX MNXR95136

2. ATP:branched-chain-fatty-acid 1-phosphotransferase
   ATP + H+ + Isobutyrate, 2-Methylpropanoate <-> 2-Methylpropanoyl phosphate + ADP  (cytosol)
   Genes: INE78_RS20170 [WP_007209749.1] or WP_007217207.1

3. 2-Methylisocitrate Dehydratase, EC 4.2.1.99
   (Z)-but-2-ene-1,2,3-tricarboxylate + H2O <-> (2S,3R)-3-hydroxybutane-1,2,3-tricarboxylate  (cytosol)
   Genes: HMPREF1062_RS15600 or HMPREF1062_RS11150
   MetaNetX MNXR3548

4. Methylmalonyl-CoA mutase, EC 5.4.99.2
   Succinyl-CoA <-> (R)-methylmalonyl-CoA(5-)  (cytosol)
   Genes: HMPREF1062_RS24220 or WP_007218953.1 or HMPREF1062_RS24225
   MetaNetX MNXR3604

5. methylmalonyl-CoA epimerase, EC 5.1.99.1
   (R)-methylmalonyl-CoA(5-) <-> (S)-methylmalonyl-CoA(5-)  (cytosol)
   Genes: mce [WP_007212904.1] or HMPREF1062_RS02970
   MetaNetX MNXR83385

6. S 2 Methyl 3 oxopropanoyl CoA pyruvate carboxyltransferase
   (S)-methylmalonyl-CoA(5-) + Pyruvate <-> Oxaloacetate + Propanoyl-CoA  (cytosol)
   Genes: pyrB [WP_007214026.1] or HMPREF1062_RS20495
   MetaNetX MNXR84576

7. Malonyl CoA pyruvate carboxytransferase
   Malonyl-CoA + Pyruvate <-> Acetyl-CoA + Oxaloacetate  (cytosol)
   Genes: pyrB [WP_007214026.1] or HMPREF1062_RS20495
   MetaNetX MNXR14578

8. Propanoyl-CoA:acetyl-CoA C-acyltransferase
   choloyl-CoA(4-) + Propanoyl-CoA <-> 3alpha,7alpha,12alpha-trihydroxy-24-oxo-5beta-cholestan-26-oyl-CoA(4-) + CoA  (cytosol)
   Genes: HMPREF1062_RS21060 or HMPREF1062_RS06070 or WP_007214070.1 or WP_007219538.1 or HMPREF1062_RS15120

9. Phosphate acetyltransferase, EC 2.3.1.8
   phosphate + Propanoyl-CoA -> CoA + Propanoyl phosphate  (cytosol)
   Genes: HMPREF1062_RS11380 or WP_007217042.1
   MetaNetX MNXR4501

10. Propionate kinase, EC 2.7.2.1
   ADP + Propanoyl phosphate <-> ATP + Propionate  (cytosol)
   Genes: HMPREF1062_RS11385 or WP_007217043.1
   MetaNetX MNXR4375

11. 3-Oxopropanoate:NADP+ oxidoreductase (decarboxylating, CoA-acetylating)
   CoA + 3-oxopropanoate + NADP+ <-> H+ + Malonyl-CoA + NADPH  (cytosol)
   Genes: HMPREF1062_RS11245 or INE78_RS07300 [WP_007217016.1]
   MetaNetX MNXR8994

12. 2-Oxobutanoate formate lyase, EC 2.3.1.54
   2-Oxobutanoate + CoA -> Formate + Propanoyl-CoA  (cytosol)
   Genes: HMPREF1062_RS05725
   MetaNetX MNXR3938

Subsystem: Propanoate metabolism